A KEGG organism pathway
Organism: Fuerstiella marisgermanici (Prokaryotes > Bacteria > Planctomycetota > Fuerstiella) (part 3 of 7)
The steps and any description are KEGG's general ones. This genome's genes are matched to them by orthology.

Reaction sequence 35
3. Phosphatidyl-N-dimethylethanolamine <=> Phosphatidylcholine. S-Adenosyl-L-methionine + Phosphatidyl-N-dimethylethanolamine <=> S-Adenosyl-L-homocysteine + Phosphatidylcholine (R01320, EC 2.1.1.71). Catalysed by phosphatidylethanolamine/phosphatidyl-N-methylethanolamine N-methyltransferase: Fuma_00908.

Reaction sequence 36
1. Phosphatidate <=> CDP-diacylglycerol. CTP + Phosphatidate <=> Diphosphate + CDP-diacylglycerol (R01799, EC 2.7.7.41). Catalysed by phosphatidate cytidylyltransferase: cdsA_1 (Fuma_00915), cdsA_2 (Fuma_06656).
2. CDP-diacylglycerol <=> Phosphatidylserine. CDP-diacylglycerol + L-Serine <=> CMP + Phosphatidylserine (R01800, EC 2.7.8.8). Catalysed by CDP-diacylglycerol---serine O-phosphatidyltransferase: Fuma_04199.
3. Phosphatidylserine <=> Phosphatidylethanolamine. Phosphatidylserine <=> Phosphatidylethanolamine + CO2 (R02055, EC 4.1.1.65). Catalysed by phosphatidylserine decarboxylase: Fuma_04198.

Reaction sequence 37
1. Carbamoyl phosphate + L-Ornithine <=> L-Citrulline. Carbamoyl phosphate + L-Ornithine <=> Orthophosphate + L-Citrulline (R01398, EC 2.1.3.3). Catalysed by ornithine carbamoyltransferase: argF (Fuma_04374).
2. L-Citrulline + L-Aspartate <=> N-(L-Arginino)succinate. ATP + L-Citrulline + L-Aspartate <=> AMP + Diphosphate + N-(L-Arginino)succinate (R01954, EC 6.3.4.5). Catalysed by argininosuccinate synthase: argG (Fuma_06553).
3. N-(L-Arginino)succinate <=> L-Arginine + Fumarate. N-(L-Arginino)succinate <=> Fumarate + L-Arginine (R01086, EC 4.3.2.1). Catalysed by argininosuccinate lyase: argH (Fuma_01045).

Reaction sequence 38
1. L-Serine <=> O-Acetyl-L-serine. L-Serine + Acetyl-CoA <=> O-Acetyl-L-serine + CoA (R00586, EC 2.3.1.30). Catalysed by serine O-acetyltransferase: cysE_1 (Fuma_00390), cysE_2 (Fuma_00770).
2. O-Acetyl-L-serine + Hydrogen sulfide <=> L-Cysteine. O-Acetyl-L-serine + Hydrogen sulfide <=> L-Cysteine + Acetate (R00897, EC 2.5.1.47). Catalysed by cysteine synthase: cysK (Fuma_00737).

Reaction sequence 39
1. L-Glutamate <=> gamma-L-Glutamyl-L-cysteine. ATP + L-Glutamate + L-Cysteine <=> ADP + Orthophosphate + gamma-L-Glutamyl-L-cysteine (R00894, EC 6.3.2.2). Catalysed by glutamate---cysteine ligase: gshA (Fuma_01853); glutamate---cysteine ligase / carboxylate-amine ligase: ybdK (Fuma_06544).
2. gamma-L-Glutamyl-L-cysteine <=> Glutathione. ATP + gamma-L-Glutamyl-L-cysteine + Glycine <=> ADP + Orthophosphate + Glutathione (R00497, EC 6.3.2.3). Catalysed by glutathione synthase: gshB (Fuma_03157).

Reaction sequence 40
1. Acetyl-CoA <=> Acetyl phosphate. Acetyl-CoA + Orthophosphate <=> CoA + Acetyl phosphate (R00230, EC 2.3.1.8). Catalysed by putative phosphotransacetylase: pduL (Fuma_03481).
2. Acetyl phosphate <=> Acetate. ATP + Acetate <=> ADP + Acetyl phosphate (R00315, EC 2.7.2.1). Catalysed by acetate kinase: ackA (Fuma_03484).

Reaction sequence 41
1. L-Proline <=> (S)-1-Pyrroline-5-carboxylate. L-Proline + Quinone <=> (S)-1-Pyrroline-5-carboxylate + Hydroquinone (R01253, EC 1.5.5.2). Catalysed by RHH-type transcriptional regulator, proline utilization regulon repressor / proline dehydrogenase / delta 1-pyrroline-5-carboxylate dehydrogenase: rocA (Fuma_06328).
2. (S)-1-Pyrroline-5-carboxylate <=> L-Glutamate 5-semialdehyde. L-Glutamate 5-semialdehyde <=> (S)-1-Pyrroline-5-carboxylate + H2O (R03314). Non-enzymatic.
3. L-Glutamate 5-semialdehyde <=> L-Glutamate. L-Glutamate 5-semialdehyde + NADP+ + H2O <=> L-Glutamate + NADPH + H+ (R13148, EC 1.2.1.88). Catalysed by RHH-type transcriptional regulator, proline utilization regulon repressor / proline dehydrogenase / delta 1-pyrroline-5-carboxylate dehydrogenase: rocA.

Reaction sequence 42
1. UDP-glucose <=> UDP-glucuronate. UDP-glucose + H2O + 2 NAD+ <=> UDP-glucuronate + 2 NADH + 2 H+ (R00286, EC 1.1.1.22). Catalysed by UDPglucose 6-dehydrogenase: tuaD (Fuma_04754).
2. UDP-glucuronate <=> UDP-D-galacturonate (R01385, EC 5.1.3.6). Catalysed by UDP-glucuronate 4-epimerase: rffG_1 (Fuma_03179).

Reaction sequence 43 (genes listed for only part of it)
1. Acetyl-CoA <=> Pyruvate. Reaction R01196 (korA, korB, nifJ), as in the alternative to steps 1-3 of reaction sequence 29. Alternatively: Reaction R10866 (nifJ), as in the alternative to steps 1-3 of reaction sequence 29.
2. Pyruvate <=> Phosphoenolpyruvate. ATP + Pyruvate + Orthophosphate <=> AMP + Phosphoenolpyruvate + Diphosphate (R00206, EC 2.7.9.1). Catalysed by pyruvate, orthophosphate dikinase: ppdK (Fuma_02352).
3. Phosphoenolpyruvate <=> Oxaloacetate. Reaction R00345. No gene is listed for this step.
Alternative to steps 2-3: Pyruvate <=> Oxaloacetate. ATP + Pyruvate + HCO3- <=> ADP + Orthophosphate + Oxaloacetate (R00344, EC 6.4.1.1). Catalysed by pyruvate carboxylase: cfiB (Fuma_05000).
4. Oxaloacetate <=> (S)-Malate. Reaction R00342 (mdh_1), as in step 10 of reaction sequence 2.
5. (S)-Malate <=> Fumarate. Reaction R01082 (fumC), as in step 9 of reaction sequence 2.
6. Fumarate <=> Succinate. Reaction R02164 (frdA_1, frdA_2, frdB_1, frdB_2, Fuma_00167, Fuma_04583), as in step 8 of reaction sequence 2.
7. Succinate <=> Succinyl-CoA. Reaction R00405 (sucD_3, sucC), as in step 7 of reaction sequence 2.
8. Succinyl-CoA <=> 2-Oxoglutarate. Reaction R01197 (korA, korB), as in the alternative to steps 4-5 of reaction sequence 2.
9. 2-Oxoglutarate <=> Isocitrate. Reaction R00267 (icd), as in step 3 of reaction sequence 2.
10. Isocitrate <=> cis-Aconitate. Reaction R01900 (acn), as in step 2 of reaction sequence 2.
11. cis-Aconitate <=> Citrate. Reaction R01325 (acn), as in step 2 of reaction sequence 2.
12. Citrate <=> (3S)-Citryl-CoA. Reaction R01322. No gene is listed for this step.
13. (3S)-Citryl-CoA <=> Oxaloacetate + Acetyl-CoA. Reaction R00354. No gene is listed for this step.

Reaction sequence 44 (genes listed for only part of it)
1. GTP <=> Formamidopyrimidine nucleoside triphosphate. Reaction R00428 (folE), as in step 1 of reaction sequence 11.
2. Formamidopyrimidine nucleoside triphosphate <=> 2,5-Diaminopyrimidine nucleoside triphosphate. Reaction R05046 (folE), as in step 2 of reaction sequence 11.
3. 2,5-Diaminopyrimidine nucleoside triphosphate <=> 2,5-Diamino-6-(5'-triphosphoryl-3',4'-trihydroxy-2'-oxopentyl)-amino-4-oxopyrimidine. Reaction R05048 (folE), as in step 3 of reaction sequence 11.
4. 2,5-Diamino-6-(5'-triphosphoryl-3',4'-trihydroxy-2'-oxopentyl)-amino-4-oxopyrimidine <=> 7,8-Dihydroneopterin 3'-triphosphate. Reaction R04639 (folE), as in step 4 of reaction sequence 11.
5. 7,8-Dihydroneopterin 3'-triphosphate <=> Dihydroneopterin phosphate. Reaction R04638. No gene is listed for this step.
6. Dihydroneopterin phosphate <=> 7,8-Dihydroneopterin. Reaction R04621. No gene is listed for this step.
Alternative to steps 5-6: 7,8-Dihydroneopterin 3'-triphosphate <=> 7,8-Dihydroneopterin. 7,8-Dihydroneopterin 3'-triphosphate + 3 H2O <=> 7,8-Dihydroneopterin + 3 Orthophosphate (R04620, EC 3.1.3.1). Catalysed by alkaline phosphatase: phoA (Fuma_04401); alkaline phosphatase D: phoD_1 (Fuma_00998), Fuma_01054, phoD_2 (Fuma_04381), Fuma_05629, phoD_3 (Fuma_06660).
7. 7,8-Dihydroneopterin <=> 6-(Hydroxymethyl)-7,8-dihydropterin. 7,8-Dihydroneopterin <=> Glycolaldehyde + 6-(Hydroxymethyl)-7,8-dihydropterin (R03504, EC 4.1.2.25). Catalysed by dihydroneopterin aldolase / 2-amino-4-hydroxy-6-hydroxymethyldihydropteridine diphosphokinase: sulD (Fuma_06393).
8. 6-(Hydroxymethyl)-7,8-dihydropterin <=> 6-Hydroxymethyl-7,8-dihydropterin diphosphate. ATP + 6-(Hydroxymethyl)-7,8-dihydropterin <=> AMP + 6-Hydroxymethyl-7,8-dihydropterin diphosphate (R03503, EC 2.7.6.3). Catalysed by 2-amino-4-hydroxy-6-hydroxymethyldihydropteridine diphosphokinase: sulD.
9. From the product of step 7: 6-(Hydroxymethyl)-7,8-dihydropterin <=> Dihydropteroate. 6-(Hydroxymethyl)-7,8-dihydropterin + 4-Aminobenzoate <=> Dihydropteroate + H2O (R03066, EC 2.5.1.15). Catalysed by dihydropteroate synthase: folP (Fuma_01085).
10. From the product of step 8: 6-Hydroxymethyl-7,8-dihydropterin diphosphate <=> Dihydropteroate. 6-Hydroxymethyl-7,8-dihydropterin diphosphate + 4-Aminobenzoate <=> Diphosphate + Dihydropteroate (R03067, EC 2.5.1.15). Catalysed by dihydropteroate synthase: folP.
11. Dihydropteroate <=> Dihydrofolate. ATP + Dihydropteroate + L-Glutamate <=> ADP + Orthophosphate + Dihydrofolate (R02237, EC 6.3.2.12, 6.3.2.17). Catalysed by dihydrofolate synthase / folylpolyglutamate synthase: fgs (Fuma_00885).
12. Dihydrofolate <=> Tetrahydrofolate. Reaction R00936 or R00939. No gene is listed for this step.

Reaction sequence 45 (genes listed for only part of it)
1. beta-D-Glucose 6-phosphate <=> D-Glucono-1,5-lactone 6-phosphate. Reaction R02736 (zwf), as in step 1 of reaction sequence 18. Alternatively: Reaction R10907 (zwf), as in step 1 of reaction sequence 18.
2. D-Glucono-1,5-lactone 6-phosphate <=> 6-Phospho-D-gluconate. Reaction R02035 (pgl_1, pgl_2, pgl_3), as in step 2 of reaction sequence 18.
3. 6-Phospho-D-gluconate <=> D-Ribulose 5-phosphate. Reaction R01528 (gndA), as in step 3 of reaction sequence 18. Alternatively: Reaction R10221 (gndA), as in step 3 of reaction sequence 18.
4. D-Ribulose 5-phosphate <=> D-Xylulose 5-phosphate (R01529, EC 5.1.3.1). Catalysed by ribulose-phosphate 3-epimerase: rpe (Fuma_01231).
5. From the product of step 3: D-Ribulose 5-phosphate <=> D-Ribose 5-phosphate. D-Ribose 5-phosphate <=> D-Ribulose 5-phosphate (R01056, EC 5.3.1.6). Catalysed by ribose 5-phosphate isomerase B: ywlF_1 (Fuma_01452), ywlF_2 (Fuma_02233).
6. D-Ribose 5-phosphate + D-Xylulose 5-phosphate <=> Sedoheptulose 7-phosphate + D-Glyceraldehyde 3-phosphate. Reaction R01641. No gene is listed for this step.
7. Sedoheptulose 7-phosphate + D-Glyceraldehyde 3-phosphate <=> D-Erythrose 4-phosphate + D-Fructose 6-phosphate (R08575, EC 2.2.1.2). Catalysed by transaldolase: talA (Fuma_00507).
8. D-Erythrose 4-phosphate + D-Xylulose 5-phosphate <=> D-Fructose 6-phosphate + D-Glyceraldehyde 3-phosphate. Reaction R01067. No gene is listed for this step.
9. D-Fructose 6-phosphate <=> alpha-D-Glucose 6-phosphate. Reaction R13199 (pgi), as in step 2 of reaction sequence 5.
10. alpha-D-Glucose 6-phosphate <=> beta-D-Glucose 6-phosphate (R02739, EC 5.3.1.9). Catalysed by glucose-6-phosphate isomerase: pgi.

Reaction sequence 46 (genes listed for only part of it)
1. 5-Phospho-alpha-D-ribose 1-diphosphate <=> 1-(5-Phospho-D-ribosyl)-ATP. 1-(5-Phospho-D-ribosyl)-ATP + Diphosphate <=> ATP + 5-Phospho-alpha-D-ribose 1-diphosphate (R01071, EC 2.4.2.17). Catalysed by ATP phosphoribosyltransferase: hisG (Fuma_01972).
2. 1-(5-Phospho-D-ribosyl)-ATP <=> Phosphoribosyl-AMP. Reaction R04035. No gene is listed for this step.
3. Phosphoribosyl-AMP <=> 5-(5-Phospho-D-ribosylaminoformimino)-1-(5-phosphoribosyl)-imidazole-4-carboxamide. Phosphoribosyl-AMP + H2O <=> 5-(5-Phospho-D-ribosylaminoformimino)-1-(5-phosphoribosyl)-imidazole-4-carboxamide (R04037, EC 3.5.4.19). Catalysed by phosphoribosyl-AMP cyclohydrolase: Fuma_01971.
4. 5-(5-Phospho-D-ribosylaminoformimino)-1-(5-phosphoribosyl)-imidazole-4-carboxamide <=> N-(5'-Phospho-D-1'-ribulosylformimino)-5-amino-1-(5''-phospho-D-ribosyl)-4-imidazolecarboxamide (R04640, EC 5.3.1.16). Catalysed by phosphoribosylformimino-5-aminoimidazole carboxamide ribotide isomerase: hisA_1 (Fuma_00299), hisA_2 (Fuma_02697).
5. N-(5'-Phospho-D-1'-ribulosylformimino)-5-amino-1-(5''-phospho-D-ribosyl)-4-imidazolecarboxamide <=> D-erythro-1-(Imidazol-4-yl)glycerol 3-phosphate. N-(5'-Phospho-D-1'-ribulosylformimino)-5-amino-1-(5''-phospho-D-ribosyl)-4-imidazolecarboxamide + L-Glutamine <=> D-erythro-1-(Imidazol-4-yl)glycerol 3-phosphate + 1-(5'-Phosphoribosyl)-5-amino-4-imidazolecarboxamide + L-Glutamate (R04558, EC 4.3.2.10). Catalysed by imidazole glycerol-phosphate synthase subunit HisF: hisF (Fuma_04832); imidazole glycerol-phosphate synthase subunit HisH: hisH (Fuma_00300).
6. D-erythro-1-(Imidazol-4-yl)glycerol 3-phosphate <=> 3-(Imidazol-4-yl)-2-oxopropyl phosphate. D-erythro-1-(Imidazol-4-yl)glycerol 3-phosphate <=> 3-(Imidazol-4-yl)-2-oxopropyl phosphate + H2O (R03457, EC 4.2.1.19). Catalysed by imidazoleglycerol-phosphate dehydratase: hisB (Fuma_03552).
7. 3-(Imidazol-4-yl)-2-oxopropyl phosphate <=> L-Histidinol phosphate. L-Histidinol phosphate + 2-Oxoglutarate <=> 3-(Imidazol-4-yl)-2-oxopropyl phosphate + L-Glutamate (R03243, EC 2.6.1.9). Catalysed by histidinol-phosphate aminotransferase: hisC (Fuma_01606).
8. L-Histidinol phosphate <=> L-Histidinol. L-Histidinol phosphate + H2O <=> L-Histidinol + Orthophosphate (R03013, EC 3.1.3.15). Catalysed by histidinol-phosphatase: hisN_2 (Fuma_03566).
9. L-Histidinol <=> L-Histidinal. L-Histidinol + NAD+ <=> L-Histidinal + NADH + H+ (R03012, EC 1.1.1.23). Catalysed by histidinol dehydrogenase: hisD (Fuma_00429).
10. L-Histidinal <=> L-Histidine. L-Histidinal + H2O + NAD+ <=> L-Histidine + NADH + H+ (R01163, EC 1.1.1.23). Catalysed by histidinol dehydrogenase: hisD.

Reaction sequence 47 (genes listed for only part of it)
1. UDP-N-acetyl-alpha-D-glucosamine <=> UDP-3-O-(3-hydroxytetradecanoyl)-N-acetylglucosamine. (3R)-3-Hydroxytetradecanoyl-[acyl-carrier protein] + UDP-N-acetyl-alpha-D-glucosamine <=> Acyl-carrier protein + UDP-3-O-(3-hydroxytetradecanoyl)-N-acetylglucosamine (R04567, EC 2.3.1.129). Catalysed by UDP-N-acetylglucosamine acyltransferase: lpxA (Fuma_02100).
2. UDP-3-O-(3-hydroxytetradecanoyl)-N-acetylglucosamine <=> UDP-3-O-(3-hydroxytetradecanoyl)-D-glucosamine. UDP-3-O-(3-hydroxytetradecanoyl)-N-acetylglucosamine + H2O <=> UDP-3-O-(3-hydroxytetradecanoyl)-D-glucosamine + Acetate (R04587, EC 3.5.1.108). Catalysed by UDP-3-O-[3-hydroxymyristoyl] N-acetylglucosamine deacetylase: lpxC (Fuma_02099).
3. UDP-3-O-(3-hydroxytetradecanoyl)-D-glucosamine <=> UDP-2,3-bis(3-hydroxytetradecanoyl)glucosamine. UDP-3-O-(3-hydroxytetradecanoyl)-D-glucosamine + (3R)-3-Hydroxytetradecanoyl-[acyl-carrier protein] <=> UDP-2,3-bis(3-hydroxytetradecanoyl)glucosamine + Acyl-carrier protein (R04550, EC 2.3.1.191). Catalysed by UDP-3-O-[3-hydroxymyristoyl] glucosamine N-acyltransferase: lpxD (Fuma_01464).
4. UDP-2,3-bis(3-hydroxytetradecanoyl)glucosamine <=> Lipid X. UDP-2,3-bis(3-hydroxytetradecanoyl)glucosamine + H2O <=> UMP + Lipid X (R04549, EC 3.6.1.54). Catalysed by UDP-2,3-diacylglucosamine hydrolase: Fuma_01463.
5. UDP-2,3-bis(3-hydroxytetradecanoyl)glucosamine + Lipid X <=> Lipid A disaccharide. UDP-2,3-bis(3-hydroxytetradecanoyl)glucosamine + Lipid X <=> UDP + Lipid A disaccharide (R04606, EC 2.4.1.182). Catalysed by lipid-A-disaccharide synthase: lpxB (Fuma_02175).
6. Lipid A disaccharide <=> 2,3,2'3'-Tetrakis(3-hydroxytetradecanoyl)-D-glucosaminyl-1,6-beta-D-glucosamine 1,4'-bisphosphate. ATP + Lipid A disaccharide <=> ADP + 2,3,2'3'-Tetrakis(3-hydroxytetradecanoyl)-D-glucosaminyl-1,6-beta-D-glucosamine 1,4'-bisphosphate (R04657, EC 2.7.1.130). Catalysed by tetraacyldisaccharide 4'-kinase: lpxK (Fuma_04625).
7. 2,3,2'3'-Tetrakis(3-hydroxytetradecanoyl)-D-glucosaminyl-1,6-beta-D-glucosamine 1,4'-bisphosphate <=> 3-Deoxy-D-manno-octulosonyl-lipid IV(A). 2,3,2'3'-Tetrakis(3-hydroxytetradecanoyl)-D-glucosaminyl-1,6-beta-D-glucosamine 1,4'-bisphosphate + CMP-3-deoxy-D-manno-octulosonate <=> 3-Deoxy-D-manno-octulosonyl-lipid IV(A) + CMP (R04658, EC 2.4.99.12). Catalysed by 3-deoxy-D-manno-octulosonic-acid transferase: waaA (Fuma_01962).
8. 3-Deoxy-D-manno-octulosonyl-lipid IV(A) <=> KDO2-lipid IVA. 3-Deoxy-D-manno-octulosonyl-lipid IV(A) + CMP-3-deoxy-D-manno-octulosonate <=> KDO2-lipid IVA + CMP (R05074, EC 2.4.99.13). Catalysed by 3-deoxy-D-manno-octulosonic-acid transferase: waaA.
9. KDO2-lipid IVA <=> Lauroyl-KDO2-lipid IV(A). Dodecanoyl-[acyl-carrier protein] + KDO2-lipid IVA <=> Lauroyl-KDO2-lipid IV(A) + Acyl-carrier protein (R05146, EC 2.3.1.241). Catalysed by Kdo2-lipid IVA lauroyltransferase/acyltransferase: htrB (Fuma_02089).
10. Lauroyl-KDO2-lipid IV(A) <=> KDO2-lipid A. Reaction R05075. No gene is listed for this step.

Reaction sequence 48 (genes listed for only part of it)
1. L-Aspartate <=> 4-Phospho-L-aspartate. Reaction R00480 (lysC), as in step 1 of reaction sequence 8.
2. 4-Phospho-L-aspartate <=> L-Aspartate 4-semialdehyde. Reaction R02291 (asd), as in step 2 of reaction sequence 8.
3. L-Aspartate 4-semialdehyde <=> (2S,4S)-4-Hydroxy-2,3,4,5-tetrahydrodipicolinate. Reaction R10147 (yagE_2, dapA_2), as in step 3 of reaction sequence 8.
4. (2S,4S)-4-Hydroxy-2,3,4,5-tetrahydrodipicolinate <=> 2,3,4,5-Tetrahydrodipicolinate. Reaction R04198 (dapB), as in step 4 of reaction sequence 8. Alternatively: Reaction R04199 (dapB), as in step 4 of reaction sequence 8.
5. 2,3,4,5-Tetrahydrodipicolinate <=> N-Succinyl-2-L-amino-6-oxoheptanedioate. Reaction R04365. No gene is listed for this step.
6. N-Succinyl-2-L-amino-6-oxoheptanedioate <=> N-Succinyl-LL-2,6-diaminoheptanedioate. N-Succinyl-LL-2,6-diaminoheptanedioate + 2-Oxoglutarate <=> N-Succinyl-2-L-amino-6-oxoheptanedioate + L-Glutamate (R04475, EC 2.6.1.17). Catalysed by acetylornithine/N-succinyldiaminopimelate aminotransferase: argD.
7. N-Succinyl-LL-2,6-diaminoheptanedioate <=> LL-2,6-Diaminoheptanedioate. N-Succinyl-LL-2,6-diaminoheptanedioate + H2O <=> Succinate + LL-2,6-Diaminoheptanedioate (R02734, EC 3.5.1.18). Catalysed by succinyl-diaminopimelate desuccinylase: argE_1 (Fuma_03958).
8. LL-2,6-Diaminoheptanedioate <=> meso-2,6-Diaminoheptanedioate. Reaction R02735 (dapF), as in step 6 of reaction sequence 8.
9. meso-2,6-Diaminoheptanedioate <=> L-Lysine. Reaction R00451 (lysA, ldc), as in step 7 of reaction sequence 8.

Reaction sequence 49 (genes listed for only part of it)
1. L-Glutamate <=> L-Glutamyl-tRNA(Glu). tRNA(Glu) + L-Glutamate + ATP <=> L-Glutamyl-tRNA(Glu) + Diphosphate + AMP (R05578, EC 6.1.1.17). Catalysed by glutamyl-tRNA synthetase: gltX (Fuma_03176).
2. L-Glutamyl-tRNA(Glu) <=> (S)-4-Amino-5-oxopentanoate. Reaction R04109 (hemA), as in step 1 of reaction sequence 7.
3. (S)-4-Amino-5-oxopentanoate <=> 5-Aminolevulinate. Reaction R02272 (hemL, kanB), as in step 2 of reaction sequence 7.
4. 5-Aminolevulinate <=> Porphobilinogen. Reaction R00036 (hemB), as in step 3 of reaction sequence 7.
5. Porphobilinogen <=> Hydroxymethylbilane. Reaction R00084 (hemC), as in step 4 of reaction sequence 7.
6. Hydroxymethylbilane <=> Uroporphyrinogen III. Reaction R03165 (Fuma_04069, nasF), as in step 5 of reaction sequence 7.
7. Uroporphyrinogen III <=> Coproporphyrinogen III. Reaction R03197 (hemE), as in step 6 of reaction sequence 7.
8. Coproporphyrinogen III <=> Protoporphyrinogen IX. Reaction R03220 or R06895. No gene is listed for this step.
9. Protoporphyrinogen IX <=> Protoporphyrin. Protoporphyrinogen IX + 3 Oxygen <=> Protoporphyrin + 3 Hydrogen peroxide (R03222, EC 1.3.3.4). Catalysed by protoporphyrinogen/coproporphyrinogen III oxidase: hemY_2.
10. Protoporphyrin <=> Heme. Protoporphyrin + Fe2+ <=> Heme + 2 H+ (R00310, EC 4.98.1.1). Catalysed by protoporphyrin/coproporphyrin ferrochelatase: hemH.

Reaction sequence 50 (genes listed for only part of it)
1. GTP <=> 2,5-Diamino-6-(5-phospho-D-ribosylamino)pyrimidin-4(3H)-one. GTP + 4 H2O <=> Formate + 2,5-Diamino-6-(5-phospho-D-ribosylamino)pyrimidin-4(3H)-one + 2 Orthophosphate (R00425, EC 3.5.4.25). Catalysed by 3,4-dihydroxy 2-butanone 4-phosphate synthase / GTP cyclohydrolase II: ribBA (Fuma_06452).
2. 2,5-Diamino-6-(5-phospho-D-ribosylamino)pyrimidin-4(3H)-one <=> 5-Amino-6-(5'-phosphoribosylamino)uracil. 2,5-Diamino-6-(5-phospho-D-ribosylamino)pyrimidin-4(3H)-one + H2O <=> 5-Amino-6-(5'-phosphoribosylamino)uracil + Ammonia (R03459, EC 3.5.4.26). Catalysed by diaminohydroxyphosphoribosylaminopyrimidine deaminase / 5-amino-6-(5-phosphoribosylamino)uracil reductase: ribD (Fuma_04458).
3. 5-Amino-6-(5'-phosphoribosylamino)uracil <=> 5-Amino-6-(5'-phospho-D-ribitylamino)uracil. 5-Amino-6-(5'-phospho-D-ribitylamino)uracil + NADP+ <=> 5-Amino-6-(5'-phosphoribosylamino)uracil + NADPH + H+ (R03458, EC 1.1.1.193). Catalysed by diaminohydroxyphosphoribosylaminopyrimidine deaminase / 5-amino-6-(5-phosphoribosylamino)uracil reductase: ribD.
4. 5-Amino-6-(5'-phospho-D-ribitylamino)uracil <=> 5-Amino-6-(1-D-ribitylamino)uracil. Reaction R07280. No gene is listed for this step.
5. New starting compound: D-Ribulose 5-phosphate <=> L-3,4-Dihydroxybutan-2-one 4-phosphate. D-Ribulose 5-phosphate <=> L-3,4-Dihydroxybutan-2-one 4-phosphate + Formate (R07281, EC 4.1.99.12). Catalysed by 3,4-dihydroxy 2-butanone 4-phosphate synthase / GTP cyclohydrolase II: ribBA.
6. 5-Amino-6-(1-D-ribitylamino)uracil + L-3,4-Dihydroxybutan-2-one 4-phosphate <=> 6,7-Dimethyl-8-(D-ribityl)lumazine. 5-Amino-6-(1-D-ribitylamino)uracil + L-3,4-Dihydroxybutan-2-one 4-phosphate <=> 6,7-Dimethyl-8-(D-ribityl)lumazine + 2 H2O + Orthophosphate (R04457, EC 2.5.1.78). Catalysed by 6,7-dimethyl-8-ribityllumazine synthase: ribH (Fuma_00610).
7. 6,7-Dimethyl-8-(D-ribityl)lumazine <=> Riboflavin. 2 6,7-Dimethyl-8-(D-ribityl)lumazine <=> Riboflavin + 5-Amino-6-(1-D-ribitylamino)uracil (R00066, EC 2.5.1.9). Catalysed by riboflavin synthase: ribE (Fuma_04201).
8. Riboflavin <=> FMN. ATP + Riboflavin <=> ADP + FMN (R00549, EC 2.7.1.26). Catalysed by riboflavin kinase / FMN adenylyltransferase: ribF (Fuma_04403).
9. FMN <=> FAD. ATP + FMN <=> Diphosphate + FAD (R00161, EC 2.7.7.2). Catalysed by riboflavin kinase / FMN adenylyltransferase: ribF.

Reaction sequence 51 (genes listed for only part of it)
1. D-Ribulose 1,5-bisphosphate <=> 2-Phosphoglycolate + 3-Phospho-D-glycerate. Reaction R03140. No gene is listed for this step.
2. 2-Phosphoglycolate <=> Glycolate. 2-Phosphoglycolate + H2O <=> Glycolate + Orthophosphate (R01334, EC 3.1.3.18). Catalysed by phosphoglycolate phosphatase: Fuma_03151, Fuma_06496.
3. Glycolate + Oxygen <=> Glyoxylate + Hydrogen peroxide (R00475, EC 1.1.3.15). Catalysed by glycolate dehydrogenase FAD-linked subunit: Fuma_00981; glycolate dehydrogenase FAD-binding subunit: Fuma_00980; glycolate dehydrogenase iron-sulfur subunit: lutA_2 (Fuma_00979).
4. Hydrogen peroxide => Oxygen. 2 Hydrogen peroxide <=> Oxygen + 2 H2O (R00009, EC 1.11.1.6). Catalysed by catalase: katE (Fuma_01882).
5. From the product of step 3: Glyoxylate + L-Glutamate <=> 2-Oxoglutarate + Glycine. Glycine + 2-Oxoglutarate <=> Glyoxylate + L-Glutamate (R00372, EC 2.6.1.44, 2.6.1.-). Catalysed by alanine-glyoxylate transaminase / serine-glyoxylate transaminase / serine-pyruvate transaminase: pucG (Fuma_04774); 2-aminoadipate transaminase: lysN (Fuma_02270).
Alternative to step 5: Glyoxylate <=> Glycine. L-Alanine + Glyoxylate <=> Pyruvate + Glycine (R00369, EC 2.6.1.44, 2.6.1.-). Catalysed by alanine-glyoxylate transaminase / serine-glyoxylate transaminase / serine-pyruvate transaminase: pucG; 2-aminoadipate transaminase: lysN.
6. Glycine <=> L-Serine. 5,10-Methylenetetrahydrofolate + Glycine + H2O <=> Tetrahydrofolate + L-Serine (R00945, EC 2.1.2.1). Catalysed by glycine hydroxymethyltransferase: glyA (Fuma_02162).
7. L-Serine + Glyoxylate <=> Hydroxypyruvate + Glycine (R00588, EC 2.6.1.45). Catalysed by alanine-glyoxylate transaminase / serine-glyoxylate transaminase / serine-pyruvate transaminase: pucG.
8. Hydroxypyruvate <=> D-Glycerate. D-Glycerate + NAD+ <=> Hydroxypyruvate + NADH + H+ (R01388, EC 1.1.1.26). Catalysed by glyoxylate reductase: ghrB (Fuma_06653).
9. D-Glycerate <=> 3-Phospho-D-glycerate. Reaction R01514. No gene is listed for this step.
10. From the product of step 7: Glycine <=> Ammonia. Reaction R01221 (gcvP, lpdA, Fuma_06674, gcvT, gcvH_1, gcvH_2), as in step 4 of reaction sequence 26.

Reaction sequence 52 (genes listed for only part of it)
1. Malonyl-[acyl-carrier protein] <=> Malonyl-[acp] methyl ester. Reaction R09543. No gene is listed for this step.
2. Malonyl-[acp] methyl ester <=> 3-Ketoglutaryl-[acp] methyl ester. Malonyl-[acp] methyl ester + Malonyl-[acyl-carrier protein] <=> 3-Ketoglutaryl-[acp] methyl ester + CO2 + Acyl-carrier protein (R10115, EC 2.3.1.179, 2.3.1.41). Catalysed by 3-oxoacyl-[acyl-carrier-protein] synthase I: Fuma_03991; 3-oxoacyl-[acyl-carrier-protein] synthase II: kasB, fabF_1, fabF_2, fabF_3, fabF_4, fabF_5, fabF_6.
3. 3-Ketoglutaryl-[acp] methyl ester <=> 3-Hydroxyglutaryl-[acp] methyl ester. 3-Ketoglutaryl-[acp] methyl ester + NADPH + H+ <=> 3-Hydroxyglutaryl-[acp] methyl ester + NADP+ (R10116, EC 1.1.1.100). Catalysed by 3-oxoacyl-[acyl-carrier protein] reductase: fabG_1, fabG_2, fabG_4, fabG_6, fabG_9.
4. 3-Hydroxyglutaryl-[acp] methyl ester <=> Enoylglutaryl-[acp] methyl ester. 3-Hydroxyglutaryl-[acp] methyl ester <=> Enoylglutaryl-[acp] methyl ester + H2O (R10117, EC 4.2.1.59). Catalysed by 3-hydroxyacyl-[acyl-carrier-protein] dehydratase: fabZ_1, fabZ_2, fabZ_3, fabZ_4.
5. Enoylglutaryl-[acp] methyl ester <=> Glutaryl-[acp] methyl ester. Enoylglutaryl-[acp] methyl ester + NADPH + H+ <=> Glutaryl-[acp] methyl ester + NADP+ (R10118, EC 1.3.1.10). Catalysed by enoyl-[acyl-carrier protein] reductase I: fabI_1, fabI_2.
6. Glutaryl-[acp] methyl ester <=> 3-Ketopimeloyl-[acp] methyl ester. Glutaryl-[acp] methyl ester + Malonyl-[acyl-carrier protein] <=> 3-Ketopimeloyl-[acp] methyl ester + CO2 + Acyl-carrier protein (R10119, EC 2.3.1.179, 2.3.1.41). Catalysed by 3-oxoacyl-[acyl-carrier-protein] synthase I: Fuma_03991; 3-oxoacyl-[acyl-carrier-protein] synthase II: kasB, fabF_1, fabF_2, fabF_3, fabF_4, fabF_5, fabF_6.
7. 3-Ketopimeloyl-[acp] methyl ester <=> 3-Hydroxypimeloyl-[acp] methyl ester. 3-Ketopimeloyl-[acp] methyl ester + NADPH + H+ <=> 3-Hydroxypimeloyl-[acp] methyl ester + NADP+ (R10120, EC 1.1.1.100). Catalysed by 3-oxoacyl-[acyl-carrier protein] reductase: fabG_1, fabG_2, fabG_4, fabG_6, fabG_9.
8. 3-Hydroxypimeloyl-[acp] methyl ester <=> Enoylpimeloyl-[acp] methyl ester. 3-Hydroxypimeloyl-[acp] methyl ester <=> Enoylpimeloyl-[acp] methyl ester + H2O (R10121, EC 4.2.1.59). Catalysed by 3-hydroxyacyl-[acyl-carrier-protein] dehydratase: fabZ_1, fabZ_2, fabZ_3, fabZ_4.
9. Enoylpimeloyl-[acp] methyl ester <=> Pimeloyl-[acyl-carrier protein] methyl ester. Enoylpimeloyl-[acp] methyl ester + NADPH + H+ <=> Pimeloyl-[acyl-carrier protein] methyl ester + NADP+ (R10122, EC 1.3.1.10). Catalysed by enoyl-[acyl-carrier protein] reductase I: fabI_1, fabI_2.
10. Pimeloyl-[acyl-carrier protein] methyl ester <=> Pimeloyl-[acyl-carrier protein]. Reaction R09725. No gene is listed for this step.

Reaction sequence 53
1. L-Glutamine <=> Carbamoyl phosphate. 2 ATP + L-Glutamine + HCO3- + H2O <=> 2 ADP + Orthophosphate + L-Glutamate + Carbamoyl phosphate (R00575, EC 6.3.5.5). Catalysed by carbamoyl-phosphate synthase large subunit: carB (Fuma_02416); carbamoyl-phosphate synthase small subunit: carA (Fuma_05931).
2. Carbamoyl phosphate <=> N-Carbamoyl-L-aspartate. Carbamoyl phosphate + L-Aspartate <=> Orthophosphate + N-Carbamoyl-L-aspartate (R01397, EC 2.1.3.2). Catalysed by aspartate carbamoyltransferase catalytic subunit: pyrB (Fuma_00377).
3. N-Carbamoyl-L-aspartate <=> (S)-Dihydroorotate. (S)-Dihydroorotate + H2O <=> N-Carbamoyl-L-aspartate (R01993, EC 3.5.2.3). Catalysed by dihydroorotase: pyrC_1 (Fuma_00378), pyrC_2 (Fuma_03968).
4. (S)-Dihydroorotate <=> Orotate. (S)-Dihydroorotate + Fumarate <=> Orotate + Succinate (R01867, EC 1.3.98.1). Catalysed by dihydroorotate dehydrogenase (fumarate): preA (Fuma_01332). Alternatively: (S)-Dihydroorotate + NAD+ <=> Orotate + H+ + NADH (R01869, EC 1.3.1.14). Catalysed by dihydroorotate dehydrogenase electron transfer subunit: pyrK (Fuma_04821); dihydroorotate dehydrogenase (NAD+) catalytic subunit: pyrD_1 (Fuma_02382), pyrD_2 (Fuma_03188).
5. Orotate + 5-Phospho-alpha-D-ribose 1-diphosphate <=> Orotidine 5'-phosphate. Orotidine 5'-phosphate + Diphosphate <=> Orotate + 5-Phospho-alpha-D-ribose 1-diphosphate (R01870, EC 2.4.2.10). Catalysed by orotate phosphoribosyltransferase: pyrE (Fuma_05965).
6. Orotidine 5'-phosphate <=> UMP. Orotidine 5'-phosphate <=> UMP + CO2 (R00965, EC 4.1.1.23). Catalysed by orotidine-5'-phosphate decarboxylase: Fuma_06396.

Reaction sequence 54 (genes listed for only part of it)
1. L-Aspartate <=> 4-Phospho-L-aspartate. Reaction R00480 (lysC), as in step 1 of reaction sequence 8.
2. 4-Phospho-L-aspartate <=> L-Aspartate 4-semialdehyde. Reaction R02291 (asd), as in step 2 of reaction sequence 8.
3. L-Aspartate 4-semialdehyde <=> L-Homoserine. L-Homoserine + NAD+ <=> L-Aspartate 4-semialdehyde + NADH + H+ (R01773, EC 1.1.1.3). Catalysed by homoserine dehydrogenase: hom (Fuma_04094). Alternatively: L-Homoserine + NADP+ <=> L-Aspartate 4-semialdehyde + NADPH + H+ (R01775, EC 1.1.1.3). Catalysed by homoserine dehydrogenase: hom.
4. L-Homoserine <=> O-Succinyl-L-homoserine. Succinyl-CoA + L-Homoserine <=> CoA + O-Succinyl-L-homoserine (R01777, EC 2.3.1.46). Catalysed by homoserine O-acetyltransferase/O-succinyltransferase: metX (Fuma_01466).
5. O-Succinyl-L-homoserine <=> L-Cystathionine. O-Succinyl-L-homoserine + L-Cysteine <=> L-Cystathionine + Succinate (R03260, EC 2.5.1.48). Catalysed by cystathionine gamma-synthase: metB (Fuma_00391), metC (Fuma_04489).
6. From the product of step 3: L-Homoserine <=> O-Phospho-L-homoserine. Reaction R01771. No gene is listed for this step.
7. O-Phospho-L-homoserine <=> L-Cystathionine. Reaction R13363. No gene is listed for this step.
8. L-Cystathionine <=> L-Homocysteine. Reaction R01286. No gene is listed for this step.
9. L-Homocysteine <=> L-Methionine. 5-Methyltetrahydrofolate + L-Homocysteine <=> Tetrahydrofolate + L-Methionine (R00946, EC 2.1.1.13). Catalysed by 5-methyltetrahydrofolate--homocysteine methyltransferase: metH (Fuma_01077).

Reaction sequence 55
1. L-Glutamyl-tRNA(Glu) <=> (S)-4-Amino-5-oxopentanoate. Reaction R04109 (hemA), as in step 1 of reaction sequence 7.

Name of this pathway: Metabolic pathways - Fuerstiella marisgermanici
KEGG pathway fmr01100
